One subsystem of bin_134 (David-Lee86/min-com-choc), a genome-scale metabolic model of an organism or community that the file does not name: 4 reactions.

reaction | equation | compartment | EC | gene rule | PMID
RXN-21522 | an apo-[hydroxymethylbilane synthase]-L-cysteine + preuroporphyrinogen -> a [hydroxymethylbilane synthase] ES2 intermediate + H2O | cytosol | - | - | -
RXN-21523 | a [hydroxymethylbilane synthase] ES2 intermediate + porphobilinogen -> a [hydroxymethylbilane synthase] ES3 intermediate + ammonium | cytosol | - | - | -
RXN-21524 | a [hydroxymethylbilane synthase] ES3 intermediate + porphobilinogen -> a [hydroxymethylbilane synthase] ES4 intermediate + ammonium | cytosol | - | - | -
RXN-21525 | a [hydroxymethylbilane synthase] ES4 intermediate + H2O -> preuroporphyrinogen + a holo-[hydroxymethylbilane synthase] | cytosol | - | - | -

Subsystem: dipyrromethane cofactor biosynthesis